1952006.0 (lanl/friendlyNets): Purine metabolism
Organism: Lachnospiraceae bacterium UBA2886
53 reactions and 33 genes.
The model file names no subsystems; reactions are grouped by the subsystem or pathway that their identifiers have in BiGG, VMH, KEGG or MetaCyc, so a group may be only a fragment of its pathway.

reaction | equation | compartment | EC | gene rule | PMID
rxn01962_c0: XTP pyrophosphohydrolase | XTP + H2O -> XMP + PPi + 2 H+ | cytosol | 3.6.1.-, 3.6.1.19, 3.6.1.66 | MCX4270407.1 | -
rxn00917_c0: Xanthosine-5'-phosphate:L-glutamine amido-ligase (AMP-forming) | H2O + ATP + L-Glutamine + XMP -> PPi + AMP + L-Glutamate + 3 H+ + GMP | cytosol | 6.3.5.2 | MCX4269262.1 or MCX4269262.1 | -
rxn00913_c0: Guanosine 5'-monophosphate phosphohydrolase | GMP + H2O -> Guanosine + Phosphate | cytosol | 3.1.3.5 | MCX4269098.1 | -
rxn01548_c0: guanosine:phosphate alpha-D-ribosyltransferase | Phosphate + Guanosine <-> Guanine + Ribose 1-phosphate | cytosol | 2.4.2.1, 2.4.2.15 | MCX4270037.1 | -
rxn00915_c0: GMP:diphosphate 5-phospho-alpha-D-ribosyltransferase | PRPP + Guanine -> PPi + H+ + GMP | cytosol | 2.4.2.22, 2.4.2.7, 2.4.2.8 | MCX4267366.1 | -
rxn00239_c0: ATP:GMP phosphotransferase | ATP + H+ + GMP <-> ADP + GDP | cytosol | 2.7.4.8 | MCX4270511.1 or MCX4270222.1 | -
rxn01446_c0: Deoxyguanosine:orthophosphate ribosyltransferase | Phosphate + Deoxyguanosine <-> Guanine + deoxyribose-1-phosphate | cytosol | 2.4.2.1, 2.4.2.4 | MCX4270037.1 | -
rxn01225_c0: Guanine aminohydrolase | H2O + H+ + Guanine -> NH3 + XAN | cytosol | 3.5.4.3 | MCX4269230.1 | -
rxn01649_c0: Xanthosine:orthophosphate ribosyltransferase | Phosphate + Xanthosine <-> XAN + Ribose 1-phosphate | cytosol | 2.4.2.-, 2.4.2.1 | MCX4270037.1 | -
rxn01358_c0: inosine:phosphate alpha-D-ribosyltransferase | Phosphate + Inosine <-> Ribose 1-phosphate + HYXN | cytosol | 2.4.2.1, 2.4.2.15 | MCX4270037.1 | -
rxn00836_c0: IMP:diphosphate phospho-D-ribosyltransferase | PRPP + HYXN -> PPi + H+ + IMP | cytosol | 2.4.2.8 | MCX4267366.1 | -
rxn00838_c0: IMP:L-aspartate ligase (GDP-forming) | GTP + L-Aspartate + IMP -> Phosphate + GDP + 2 H+ + Adenylosuccinate | cytosol | 6.3.4.4 | MCX4269467.1 | -
rxn00800_c0: N6-(1,2-dicarboxyethyl)AMP AMP-lyase (fumarate-forming) | Adenylosuccinate <-> AMP + Fumarate | cytosol | 4.3.2.2 | MCX4270349.1 or MCX4270349.1 | -
rxn03136_c0: 1-(5'-Phosphoribosyl)-5-amino-4-(N-succinocarboxamide)-imidazole AMP-lyase | SAICAR <-> H+ + Fumarate + AICAR | cytosol | 4.3.2.2 | MCX4270349.1 | -
rxn03039_c0: 1-(5'-Phosphoribosyl)-5-amino-4-imidazolecarboxamide:pyrophosphate phosphoribosyltransferase | AICAR + PPi + H+ <-> 5-Amino-4-imidazolecarboxyamide + PRPP | cytosol | 2.4.2.7 | MCX4267684.1 | -
rxn00139_c0: AMP:diphosphate phospho-D-ribosyltransferase | PRPP + Adenine -> PPi + AMP + H+ | cytosol | 2.4.2.7, 2.4.2.8 | MCX4267684.1 | -
rxn00790_c0: 5-phosphoribosylamine:diphosphate phospho-alpha-D-ribosyltransferase (glutamate-amidating) | H2O + L-Glutamine + PRPP -> 5-Phosphoribosylamine + PPi + L-Glutamate + H+ | cytosol | 2.4.2.14 | MCX4270350.1 | -
rxn02895_c0: 5-Phospho-D-ribosylamine:glycine ligase (ADP-forming) | ATP + Glycine + 5-Phosphoribosylamine -> ADP + Phosphate + H+ + GAR | cytosol | 6.3.4.13 | MCX4269771.1 | -
rxn03004_c0: 10-Formyltetrahydrofolate:5'-phosphoribosylglycinamide formyltransferase | 10-Formyltetrahydrofolate + GAR <-> H+ + Tetrahydrofolate + N-Formyl-GAR | cytosol | 2.1.2.2 | MCX4269770.1 | -
rxn03137_c0: 10-Formyltetrahydrofolate:5'-phosphoribosyl-5-amino-4-imidazolecarboxamide formyltransferase | 10-Formyltetrahydrofolate + AICAR <-> Tetrahydrofolate + FAICAR | cytosol | 2.1.2.3 | MCX4267863.1 | -
rxn00832_c0: IMP 1,2-hydrolase (decyclizing) | H2O + IMP <-> FAICAR | cytosol | 2.1.2.3, 3.5.4.10 | MCX4267864.1 | -
rxn03084_c0: 5'-Phosphoribosylformylglycinamide:L-glutamine amido-ligase (ADP-forming) | H2O + ATP + L-Glutamine + N-Formyl-GAR -> ADP + Phosphate + L-Glutamate + H+ + 5'-Phosphoribosylformylglycinamidine | cytosol | 6.3.5.3 | MCX4270359.1 and MCX4270359.1 | -
rxn02937_c0: 2-(Formamido)-N1-(5-phosphoribosyl)acetamidine cyclo-ligase (ADP-forming) | 5'-Phosphoribosylformylglycinamidine + ATP -> AIR + ADP + Phosphate + H+ | cytosol | 6.3.3.1 | MCX4269769.1 | -
rxn00831_c0: Inosine 5'-monophosphate phosphohydrolase | H2O + IMP -> Phosphate + Inosine | cytosol | 3.1.3.5, 3.1.3.99 | MCX4269098.1 | -
rxn00834_c0: IMP:NAD+ oxidoreductase | H2O + NAD + IMP <-> NADH + H+ + XMP | cytosol | 1.1.1.205 | MCX4270347.1 | -
rxn01961_c0: Xanthosine 5'-phosphate phosphohydrolase | H2O + XMP -> Xanthosine + Phosphate | cytosol | 3.1.3.5 | MCX4269098.1 | -
rxn01985_c0: Deoxyinosine:orthophosphate ribosyltransferase | Deoxyinosine + Phosphate <-> HYXN + deoxyribose-1-phosphate | cytosol | 2.4.2.1, 2.4.2.4 | MCX4270037.1 | -
rxn01859_c0: Deoxyadenosine:orthophosphate ribosyltransferase | Deoxyadenosine + Phosphate <-> Adenine + deoxyribose-1-phosphate | cytosol | 2.4.2.1 | MCX4270037.1 | -
rxn01138_c0: Adenosine:phosphate alpha-D-ribosyltransferase | Adenosine + Phosphate <-> Adenine + Ribose 1-phosphate | cytosol | 2.4.2.1 | MCX4270037.1 | -
rxn00242_c0: guanosine-3',5'-bis(diphosphate) 3'-diphosphohydrolase | Guanosine 3',5'-bis(diphosphate) + H2O -> GDP + PPi | cytosol | 3.1.7.2 | MCX4267682.1 | -
rxn00514_c0: Inosine 5'-triphosphate pyrophosphohydrolase | ITP + H2O -> PPi + 2 H+ + IMP | cytosol | 3.6.1.-, 3.6.1.19, 3.6.1.8 | MCX4270407.1 | -
rxn00097_c0: ATP:AMP phosphotransferase | ATP + AMP + H+ <-> 2 ADP | cytosol | 2.7.4.3 | MCX4267337.1 | -
rxn01445_c0: 2'-Deoxyguanosine 5'-monophosphate phosphohydrolase | dGMP + H2O -> Deoxyguanosine + Phosphate | cytosol | 3.1.3.5 | MCX4269098.1 | -
rxn05234_c0: 2'-Deoxyguanosine 5'-triphosphate:oxydized-thioredoxin 2'-oxidoreductase | GTP + trdrd -> H2O + dGTP + trdox | cytosol | 1.17.4.2 | MCX4268386.1 | -
rxn01354_c0: dGTP:pyruvate 2-O-phosphotransferase | dGTP + Pyruvate <-> dGDP + Phosphoenolpyruvate + H+ | cytosol | 2.7.1.40 | MCX4268791.1 | -
rxn00840_c0: dATP:pyruvate 2-O-phosphotransferase | Pyruvate + dATP <-> Phosphoenolpyruvate + H+ + dADP | cytosol | 2.7.1.40 | MCX4268791.1 | -
rxn01127_c0: ATP:dAMP phosphotransferase | dAMP + ATP + H+ <-> ADP + dADP | cytosol | 2.7.4.11, 2.7.4.3 | MCX4267337.1 | -
rxn01509_c0: ATP:(d)GMP phosphotransferase | ATP + H+ + dGMP <-> ADP + dGDP | cytosol | 2.7.4.12, 2.7.4.8 | MCX4270222.1 | -
rxn00133_c0: P1,P4-bis(5'-adenosyl)-tetraphosphate adenylohydrolase | AppppA + H2O <-> ATP + AMP + H+ | cytosol | 3.6.1.17, 3.6.1.61 | MCX4268584.1 | -
rxn05115_c0: 5-carboxyamino-1-(5-phospho-D-ribosyl)imidazole carboxymutase | 5-phosphoribosyl-5-carboxyaminoimidazole <-> 5'-Phosphoribosyl-4-carboxy-5-aminoimidazole | cytosol | 5.4.99.18 | MCX4269768.1 | -
rxn03147_c0: 1-(5-Phosphoribosyl)-5-amino-4-carboxyimidazole:L-aspartate ligase (ADP-forming) | 5'-Phosphoribosyl-4-carboxy-5-aminoimidazole + ATP + L-Aspartate -> SAICAR + ADP + Phosphate + H+ | cytosol | 6.3.2.6 | MCX4270351.1 | -
rxn00775_c0: ADPribose ribophosphohydrolase | ADPribose + H2O -> AMP + 2 H+ + ribose-5-phosphate | cytosol | 3.6.1.-, 3.6.1.13, 3.6.1.21 | MCX4268967.1 | -
rxn00304_c0: GTP:pyruvate 2-O-phosphotransferase | Pyruvate + GTP -> GDP + Phosphoenolpyruvate + H+ | cytosol | 2.7.1.40 | MCX4268791.1 | -
rxn00303_c0: ATP:GTP 3'-diphosphotransferase | ATP + GTP -> Guanosine 5'-triphosphate,3'-diphosphate + AMP + 2 H+ | cytosol | 2.7.6.5 | MCX4267682.1 or MCX4267954.1 or MCX4268846.1 | -
rxn00065_c0: ATP diphosphate-lyase (cyclizing; 3',5'-cyclic-AMP-forming) | ATP -> cAMP + PPi + H+ | cytosol | 4.6.1.1 | MCX4270240.1 | -
rxn00241_c0: GTP phosphohydrolase (vesicle-releasing) | H2O + GTP -> Phosphate + GDP + H+ | cytosol | 3.6.1.15, 3.6.1.5, 3.6.5.1 | MCX4269108.1 | -
rxn01507_c0: 2'-Deoxyadenosine 5'-monophosphate phosphohydrolase | H2O + dAMP -> Phosphate + Deoxyadenosine | cytosol | 3.1.3.5 | MCX4269098.1 | -
rxn05233_c0: 2'-Deoxyguanosine 5'-diphosphate:oxidized-thioredoxin 2'-oxidoreductase | GDP + trdrd -> H2O + dGDP + trdox | cytosol | 1.17.4.1 | MCX4267987.1 | -
rxn00114_c0: ATP:carbamate phosphotransferase | ATP + CO2 + NH3 <-> ADP + 2 H+ + Carbamoylphosphate | cytosol | 2.7.2.2 | MCX4270479.1 | -
rxn02518_c0: 2'-Deoxyinosine-5'-triphosphate pyrophosphohydrolase | dITP + H2O -> dIMP + PPi + 2 H+ | cytosol | 3.6.1.-, 3.6.1.19 | MCX4270407.1 | -
rxn05232_c0: 2'-Deoxyadenosine 5'-triphosphate:oxydized-thioredoxin 2'-oxidoreductase | ATP + trdrd -> H2O + dATP + trdox | cytosol | 1.17.4.2 | MCX4268386.1 | -
rxn04457_c0: rxn04457 | 5-Hydroxy-2-oxo-4-ureido-2,5-dihydro-1H-imidazole-5-carboxylate -> (R)-Allantoin + CO2 | cytosol | - | - | -
rxn00237_c0: ATP:GDP phosphotransferase | ATP + GDP -> ADP + GTP | cytosol | 2.7.4.6 | - | -